Transport, Outer Membrane Porin in an organism or community that the file does not name
Subsystem of SRR9220022.asm1 (Gibbons-Lab/2021_microbiome_course_data), a genome-scale metabolic model of an organism or community that the file does not name. It holds 95 reactions and 4 genes.
The model file names no subsystems; reactions are grouped by the subsystem or pathway that their identifiers have in BiGG, VMH, KEGG or MetaCyc, so a group may be only a fragment of its pathway.

- 2',3'-Cyclic AMP [extracellular space] ⇌ 2',3'-Cyclic AMP [periplasm]. 23cAMP transport via diffusion (extracellular to periplasm), no gene assigned.
- 2',3'-Cyclic CMP [extracellular space] ⇌ 2',3'-Cyclic CMP [periplasm]. 23cCMP transport via diffusion (extracellular to periplasm), no gene assigned.
- 2',3'-Cyclic GMP [extracellular space] ⇌ 2',3'-Cyclic GMP [periplasm]. 23cGMP transport via diffusion (extracellular to periplasm), no gene assigned.
- 2',3'-Cyclic UMP [extracellular space] ⇌ 2',3'-Cyclic UMP [periplasm]. 23cUMP transport via diffusion (extracellular to periplasm), no gene assigned.
- N-Acetyl-D-mannosamine [extracellular space] ⇌ N-Acetyl-D-mannosamine [periplasm]. N-acetyl-D-mannosamine transport via diffusion (extracellular to periplasm), no gene assigned.
- Adenine [extracellular space] ⇌ Adenine [periplasm]. Adenine transport via diffusion (extracellular to periplasm), no gene assigned.
- 2-Aminoethylphosphonate [extracellular space] ⇌ 2-Aminoethylphosphonate [periplasm]. AEP transport via diffusion extracellular to periplasm, no gene assigned.
- L-Alanine [extracellular space] ⇌ L-Alanine [periplasm]. L-alanine transport via diffusion (extracellular to periplasm), no gene assigned.
- D-Allose [extracellular space] ⇌ D-Allose [periplasm]. Allose transport via diffusion (extracellular to periplasm), no gene assigned.
- N-Acetyl-D-glucosamine(anhydrous)N-Acetylmuramic acid [extracellular space] ⇌ N-Acetyl-D-glucosamine(anhydrous)N-Acetylmuramic acid [periplasm]. GlcNAc-anhMurNAc transport via diffusion (extracellular to periplasm), no gene assigned.
- Arbutin [extracellular space] → Arbutin [periplasm]. Arbutin transport via diffusion (extracellular to periplasm), no gene assigned.
- L-Arginine [extracellular space] ⇌ L-Arginine [periplasm]. L-arginine transport via diffusion (extracellular to periplasm), no gene assigned.
- L-Asparagine [extracellular space] ⇌ L-Asparagine [periplasm]. L-asparagine transport via diffusion (extracellular to periplasm), no gene assigned.
- Beta-Alanine [extracellular space] ⇌ Beta-Alanine [periplasm]. Beta-alanine transport via diffusion (extracellular to periplasm), no gene assigned.
- Butyrate (n-C4:0) [extracellular space] ⇌ Butyrate (n-C4:0) [periplasm]. Butyrate transport via diffusion (extracellular to periplasm), no gene assigned.
- Cadmium [extracellular space] ⇌ Cadmium [periplasm]. Cadmium (Cd+2) transport via diffusion (extracellular to periplasm), no gene assigned.
- Choline [extracellular space] ⇌ Choline [periplasm]. Choline transport via diffusion (extracellular to periplasm), no gene assigned.
- N,N'-diacetylchitobiose [extracellular space] ⇌ N,N'-diacetylchitobiose [periplasm]. Chitobiose transport via diffusion (extracellular to periplasm), no gene assigned.
- Citrate [extracellular space] ⇌ Citrate [periplasm]. Citrate transport via diffusion (extracellular to periplasm), no gene assigned.
- Cellobiose [extracellular space] ⇌ Cellobiose [periplasm]. Cellobiose transport transport via diffusion extracellular to periplasm, no gene assigned.
- Chloride [extracellular space] ⇌ Chloride [periplasm]. Chloride (Cl-1) transport via diffusion (extracellular to periplasm), no gene assigned.
- Chloramphenicol [extracellular space] ⇌ Chloramphenicol [periplasm]. Chloramphenicol transport via diffusion (extracellular to periplasm), no gene assigned.
- CO2 [extracellular space] ⇌ CO2 [periplasm]. CO2 transport via diffusion (extracellular to periplasm), spontaneous (no gene).
- L-Carnitine [extracellular space] ⇌ L-Carnitine [periplasm]. L-carnitine transport via diffusion (extracellular to periplasm), no gene assigned.
- DAMP [extracellular space] ⇌ DAMP [periplasm]. DAMP transport via diffusion (extracellular to periplasm), no gene assigned.
- Decanoate (n-C10:0) [extracellular space] ⇌ Decanoate (n-C10:0) [periplasm]. Decanoate transport via diffusion (extracellular to periplasm), no gene assigned.
- DCMP [extracellular space] ⇌ DCMP [periplasm]. DCMP transport via diffusion (extracellular to periplasm), no gene assigned.
- DGMP [extracellular space] ⇌ DGMP [periplasm]. DGMP transport via diffusion (extracellular to periplasm), no gene assigned.
- DIMP C10H12N4O7P [extracellular space] ⇌ DIMP C10H12N4O7P [periplasm]. DIMP transport via diffusion (extracellular to periplasm), no gene assigned.
- Doxorubicin [extracellular space] ⇌ Doxorubicin [periplasm]. Doxorubicin transport via diffusion (extracellular to periplasm), no gene assigned.
- D-Serine [extracellular space] ⇌ D-Serine [periplasm]. D-serine transport via diffusion (extracellular to periplasm), no gene assigned.
- DTMP [extracellular space] ⇌ DTMP [periplasm]. DTMP transport via diffusion (extracellular to periplasm), no gene assigned.
- DUMP [extracellular space] ⇌ DUMP [periplasm]. DUMP transport via diffusion (extracellular to periplasm), no gene assigned.
- Ethanolamine [extracellular space] ⇌ Ethanolamine [periplasm]. Ethanolamine transport via diffusion (extracellular), no gene assigned.
- Fe2+ [extracellular space] ⇌ Fe2+ [periplasm]. Iron (II) transport via diffusion (extracellular to periplasm), encoded by k141_974_8.
- L-Fucose [extracellular space] ⇌ L-Fucose [periplasm]. L-fucose transport via diffusion (extracellular to periplasm), no gene assigned.
- Fusidic acid [extracellular space] ⇌ Fusidic acid [periplasm]. Fusidic acid transport via diffusion (extracellular to periplasm), no gene assigned.
- Sn-Glycero-3-phosphocholine [extracellular space] ⇌ Sn-Glycero-3-phosphocholine [periplasm]. Glycero-3-phosphocholine transport via diffusion (extracellular to periplasm), no gene assigned.
- Glycerophosphoglycerol [extracellular space] ⇌ Glycerophosphoglycerol [periplasm]. Glycerophoglycerol transport via diffusion (extracellular to periplasm), no gene assigned.
- Sn-Glycero-3-phospho-1-inositol [extracellular space] ⇌ Sn-Glycero-3-phospho-1-inositol [periplasm]. Glycero-3-phospho-1-inositol transport via diffusion (extracellular to periplasm), no gene assigned.
- Glycerophosphoserine [extracellular space] ⇌ Glycerophosphoserine [periplasm]. Glycerophosphserine transport via diffusion (extracellular to periplasm), no gene assigned.
- Beta D-Galactose [extracellular space] ⇌ Beta D-Galactose [periplasm]. Beta D-galactose transport via diffusion (extracellular to periplasm), no gene assigned.
- D-Galactarate [extracellular space] ⇌ D-Galactarate [periplasm]. D-galactarte transport via diffusion (extracellular to periplasm), no gene assigned.
- D-Glucosamine [extracellular space] ⇌ D-Glucosamine [periplasm]. D-glucosamine transport via diffusion (extracellular to periplasm), no gene assigned.
- D-Glucuronate [extracellular space] ⇌ D-Glucuronate [periplasm]. D-glucuronat transport via diffusion (extracellular to periplasm), no gene assigned.
- L-Glutamine [extracellular space] ⇌ L-Glutamine [periplasm]. L-glutamine transport via diffusion (extracellular to periplasm), no gene assigned.
- L-Glutamate [extracellular space] ⇌ L-Glutamate [periplasm]. L-glutamate transport via diffusion (extracellular to periplasm), no gene assigned.
- Glycine betaine [extracellular space] ⇌ Glycine betaine [periplasm]. Glycine betaine transport via diffusion (extracellular to periplasm), no gene assigned.
- Glycerol 2-phosphate [extracellular space] ⇌ Glycerol 2-phosphate [periplasm]. Glycerol-2-phosphate transport via diffusion (extracellular to periplasm), no gene assigned.
- Glycolate [extracellular space] ⇌ Glycolate [periplasm]. Glycolate transport via diffusion (extracellular to periplasm), no gene assigned.
- Hydrogen peroxide [extracellular space] ⇌ Hydrogen peroxide [periplasm]. Hydrogen peroxide transport via diffusion (external), spontaneous (no gene).
- H2O [extracellular space] ⇌ H2O [periplasm]. H2O transport via diffusion (extracellular to periplasm), encoded by k141_817_58 (can also be spontaneous).
- Hydrogen sulfide [extracellular space] ⇌ Hydrogen sulfide [periplasm]. H2s transport via diffusion (extracellular to periplasm), no gene assigned.
- L-Histidine [extracellular space] ⇌ L-Histidine [periplasm]. L-histidine transport via diffusion (extracellular to periplasm), no gene assigned.
- Hexanoate (n-C6:0) [extracellular space] ⇌ Hexanoate (n-C6:0) [periplasm]. Hexanoate transport via diffusion (extracellular to periplasm), no gene assigned.
- IMP [extracellular space] ⇌ IMP [periplasm]. IMP transport via diffusion (extracellular to periplasm), no gene assigned.
- Indole [extracellular space] ⇌ Indole [periplasm]. Indole transport via diffusion (extracellular to periplasm), no gene assigned.
- L-alanine-L-glutamate [extracellular space] ⇌ L-alanine-L-glutamate [periplasm]. L-alanyl-L-glutamate transport via diffusion (extracellular to periplasm), no gene assigned.
- 2(alpha-D-Mannosyl)-D-glycerate [extracellular space] ⇌ 2(alpha-D-Mannosyl)-D-glycerate [periplasm]. 2-O-alpha-mannosyl-D-glycerate transport via diffusion (extracellular to periplasm), no gene assigned.
- D-Mannose [extracellular space] ⇌ D-Mannose [periplasm]. D-mannose transport via diffusion (extracellular to periplasm), no gene assigned.
- Methanol [extracellular space] ⇌ Methanol [periplasm]. Methanol transport via diffusion (extracellular to periplasm), spontaneous (no gene).
- Magnesium [extracellular space] ⇌ Magnesium [periplasm]. Magnesium (Mg+2) transport via diffusion (extracellular to periplasm), encoded by k141_974_104.
- D-Mannitol [extracellular space] ⇌ D-Mannitol [periplasm]. Mannitol transport via diffusion (extracellular to periplasm), no gene assigned.
- Ammonium [extracellular space] ⇌ Ammonium [periplasm]. Ammonia transport via diffusion (extracellular to periplasm), spontaneous (no gene).
- Nitrite [extracellular space] ⇌ Nitrite [periplasm]. Nitrite transport via diffusion (extracellular to periplasm), no gene assigned.
- Nitrate [extracellular space] ⇌ Nitrate [periplasm]. Nitrate transport via diffusion (extracellular to periplasm), no gene assigned.
- O2 [extracellular space] ⇌ O2 [periplasm]. Oxygen transport via diffusion (extracellular to periplasm), spontaneous (no gene).
- Octanoate (n-C8:0) [extracellular space] ⇌ Octanoate (n-C8:0) [periplasm]. Octanoate transport via diffusion (extracellular to periplasm), no gene assigned.
- Phenylacetaldehyde [extracellular space] ⇌ Phenylacetaldehyde [periplasm]. Phenethylacetaldehyde transport via diffusion (extracellular to periplasm), no gene assigned.
- Phenethylamine [extracellular space] ⇌ Phenethylamine [periplasm]. Phenethylamine transport via diffusion (extracellular to periplasm), no gene assigned.
- L-Phenylalanine [extracellular space] ⇌ L-Phenylalanine [periplasm]. L-phenylalanine transport via diffusion (extracellular to periplasm), no gene assigned.
- L-Prolinylglycine [extracellular space] ⇌ L-Prolinylglycine [periplasm]. L-Prolinylglycine transport via diffusion (extracellular to periplasm), no gene assigned.
- L-Proline [extracellular space] ⇌ L-Proline [periplasm]. L-proline transport via diffusion (extracellular to periplasm), no gene assigned.
- Putrescine [extracellular space] ⇌ Putrescine [periplasm]. Putrescine transport via diffusion (extracellular to periplasm), no gene assigned.
- Raffinose [extracellular space] ⇌ Raffinose [periplasm]. Raffinose transport transport via diffusion extracellular to periplasm, no gene assigned.
- D-Ribose [extracellular space] ⇌ D-Ribose [periplasm]. Ribose transport via diffusion (extracellular to periplasm), no gene assigned.
- Salmochelin-SX [extracellular space] ⇌ Salmochelin-SX [periplasm]. Salmochelin SX via diffusion extracellular to periplasm, no gene assigned.
- Selenate [extracellular space] ⇌ Selenate [periplasm]. Selenate transport via diffusion (extracellular to periplasm), no gene assigned.
- L-Serine [extracellular space] ⇌ L-Serine [periplasm]. L-serine transport via diffusion (extracellular to periplasm), no gene assigned.
- Selenite [extracellular space] ⇌ Selenite [periplasm]. Selenite transport via diffusion (extracellular to periplasm), no gene assigned.
- Sulfite [extracellular space] ⇌ Sulfite [periplasm]. Sulfite transport via diffusion (extracellular to periplasm), no gene assigned.
- Sulfate [extracellular space] ⇌ Sulfate [periplasm]. Sulfate transport via diffusion (extracellular to periplasm), encoded by k141_987_15.
- Spermidine [extracellular space] ⇌ Spermidine [periplasm]. Spermidine transport via diffusion (extracellular to periplasm), no gene assigned.
- Sucrose [extracellular space] ⇌ Sucrose [periplasm]. Sucrose transport transport via diffusion (extracellular to periplasm), no gene assigned.
- L-Threonine [extracellular space] ⇌ L-Threonine [periplasm]. L-threonine transport via diffusion (extracellular to periplasm), no gene assigned.
- Trehalose [extracellular space] ⇌ Trehalose [periplasm]. Trehalose transport via diffusion (extracellular to periplasm), no gene assigned.
- L-Tryptophan [extracellular space] ⇌ L-Tryptophan [periplasm]. L-tryptophan transport via diffusion (extracellular to periplasm), no gene assigned.
- Thiosulfate [extracellular space] ⇌ Thiosulfate [periplasm]. Thiosulfate transport via diffusion (extracellular to periplasm), no gene assigned.
- Tetracycline [extracellular space] ⇌ Tetracycline [periplasm]. Tetracycline transport via diffusion (extracellular to periplasm), no gene assigned.
- L-Tyrosine [extracellular space] ⇌ L-Tyrosine [periplasm]. L-tyrosine transport via diffusion (extracellular to periplasm), no gene assigned.
- UDP-N-acetyl-D-glucosamine [extracellular space] ⇌ UDP-N-acetyl-D-glucosamine [periplasm]. UDP-N-acetyl-D-glucosamine transport via diffusion (extracellular to periplasm), no gene assigned.
- Urate [extracellular space] ⇌ Urate [periplasm]. Uric acid transport, no gene assigned.
- Uracil [extracellular space] ⇌ Uracil [periplasm]. Uracil transport via diffusion (extracellular to periplasm), no gene assigned.
- Xanthosine 5'-phosphate [extracellular space] ⇌ Xanthosine 5'-phosphate [periplasm]. XMP transport via diffusion (extracellular to periplasm), no gene assigned.
- D-Xylose [extracellular space] ⇌ D-Xylose [periplasm]. D-xylose transport via diffusion (extracellular to periplasm), no gene assigned.